One subsystem of AGORA 1.03 Solobacterium moorei F0204, a genome-scale metabolic model of Solobacterium moorei F0204: 3 reactions and 4 genes.

1. L-arogenate:2-oxoglutarate aminotransferase
   L-Arogenate + Oxaloacetate ⇌ L-aspartate(1-) + Prephenate  (cytosol)
   Genes: 706433.3.peg.1347 or 706433.3.peg.1874

2. Phenylalanine Transaminase, EC 2.6.1.1, 2.6.1.5, 2.6.1.57
   2-Oxoglutarate + L-phenylalanine ⇌ L-glutamate(1-) + keto-phenylpyruvate  (cytosol)
   Genes: g.3055.peg.333

3. L-Phenylalanine Carboxy-Lyase, EC 4.1.1.28, 4.1.1.53
   H+ + L-phenylalanine → CO2 + 2-phenylethanaminium  (cytosol)
   Genes: g.3055.peg.1268

Subsystem: Phenylalanine metabolism